Sulfur metabolism in Cutibacterium acnes HL110PA3
Subsystem of AGORA2 Cutibacterium acnes HL110PA3, a genome-scale metabolic model of Cutibacterium acnes HL110PA3, version 2.01. It holds 6 reactions and 9 genes.

reaction | equation | compartment | EC | gene rule | PMID
S-Alkyl-L-cysteine S-oxide alkyl-sulfenate-lyase | S-Alkyl-L-cysteine S-oxide <=> 2-aminoacrylic acid + Alkyl sulfenate | cytosol | - | WP_002521867.1 | -
thiol-containing-reductant:hydroperoxide oxidoreductase | 2 Aryl thiol + Hydroperoxide <=> Water + alcohol + Oxidized thiol-containing reductant (R-S-S-R) | cytosol | - | WP_002514430.1 or WP_002522173.1 or WP_002512661.1 | -
2-mercaptoethanesulfonate,acetoacetate:NADP+ oxidoreductase | Acetoacetate + Coenzyme M + Nicotinamide adenine dinucleotide phosphate <=> Carbon dioxide + Nicotinamide adenine dinucleotide phosphate - reduced + 2-(2-Oxopropylthio)ethanesulfonate | cytosol | - | WP_002512657.1 | -
S-Methyl-3-phospho-1-thio-D-glycerate phosphohydrolase | Water + S-Methyl-3-phospho-1-thio-D-glycerate <=> proton + S-Methyl-1-thio-D-glycerate + hydrogenphosphate | cytosol | - | HMPREF9577_RS09450 | -
Thioredoxin reductase (EC 1.8.1.9) | proton + Nicotinamide adenine dinucleotide phosphate - reduced + Oxidized thioredoxin <=> Nicotinamide adenine dinucleotide phosphate + Reduced thioredoxin | cytosol | 1.8.1.9 | HMPREF9577_RS09510 | -
Thiosulfate thiol sulfurtransferase | 2 Reduced glutathione + thiosulfate(2-) <=> Oxidized glutathione + Hydrogen sulfide + Sulfite | cytosol | - | HMPREF9577_RS02865 or WP_002514360.1 | -